One subsystem of AGORA2 Salmonella enterica subsp enterica serovar Enteritidis str 629164 26, a genome-scale metabolic model of Salmonella enterica subsp enterica serovar Enteritidis str 629164 26, version 2.01: 15 reactions and 12 genes.

1. 4-hydroxy-tetrahydrodipicolinate synthase
   L-Aspartate 4-semialdehyde + Pyruvate <=> 4-hydroxy-tetrahydrodipicolinate + H2O + H+  (cytosol)
   Genes: 910416.3.506.peg

2. 4-hydroxy-tetrahydrodipicolinate reductase
   4-hydroxy-tetrahydrodipicolinate + H+ + NADH <=> H2O + NAD+ + 2,3,4,5-Tetrahydrodipicolinate  (cytosol)
   Genes: 910416.3.1998.peg

3. tetrahydrodipicolinate succinylase, EC 2.3.1.117
   H2O + Succinyl-CoA + 2,3,4,5-Tetrahydrodipicolinate => CoA + N-Succinyl-2-L-amino-6-oxoheptanedioate  (cytosol)
   Genes: 910416.3.1831.peg

4. succinyldiaminopimelate transaminase, EC 2.6.1.17
   2-Oxoglutarate + N-Succinyl-LL-2,6-diaminoheptanedioate <=> L-glutamate + N-Succinyl-2-L-amino-6-oxoheptanedioate  (cytosol)
   Genes: 910416.3.816_8.peg

5. 5-aminopentanoate:2-oxoglutarate aminotransferase, EC 2.6.1.48
   5-Aminopentanoate + 2-Oxoglutarate <=> L-glutamate + 5-Oxopentanoate  (cytosol)

6. glutarate-semialdehyde:NAD+ oxidoreductase, EC 1.2.1.20
   H2O + NAD+ + 5-Oxopentanoate <=> Glutarate + 2 H+ + NADH  (cytosol)

7. glutaryl-CoA synthetase, EC 6.2.1.6
   ATP + CoA + Glutarate => ADP + glutaryl-CoA(5-) + phosphate  (cytosol)

8. N-acetyl-L,L-diaminopimelate deacetylase, EC 3.5.1.47
   H2O + N6-Acetyl-LL-2,6-diaminoheptanedioate <=> LL-2,6-Diaminoheptanedioate + Acetate  (cytosol)
   Genes: 910416.3.2841_17.peg

9. diaminopimelate epimerase, EC 5.1.1.7
   LL-2,6-Diaminoheptanedioate <=> meso-2,6-Diaminoheptanedioate  (cytosol)
   Genes: SEEE6426_RS36595

10. diaminopimelate decarboxylase, EC 4.1.1.20
   meso-2,6-Diaminoheptanedioate + H+ => CO2 + L-lysine  (cytosol)
   Genes: 910416.3.200_21.peg or 910416.3.3130_21.peg

11. Lysine 2,3-aminomutase (EC 5.4.3.2)
   L-lysine <=> (3S)-3,6-Diaminohexanoate  (cytosol)
   Genes: SEEE6426_RS29605

12. lysine decarboxylase, EC 4.1.1.18
   H+ + L-lysine => 1,5-Diaminopentane + CO2  (cytosol)
   Genes: SEEE6426_RS41380 or SEEE6426_RS31835

13. Cadaverine aminotranferase
   1,5-Diaminopentane + 2-Oxoglutarate => L-glutamate + H2O + H+ + Piperideine  (cytosol)

14. Piperideine dehydrogenase, EC 1.5.1
   2 H2O + NAD+ + Piperideine => 5-Aminopentanoate + H+ + NADH  (cytosol)

15. succinyl-diaminopimelate desuccinylase, EC 3.5.1.18
   H2O + N-Succinyl-LL-2,6-diaminoheptanedioate => LL-2,6-Diaminoheptanedioate + Succinate  (cytosol)
   Genes: 910416.3.512.peg

Subsystem: Lysine metabolism